Organism: Homo sapiens
Category: Metabolic

Steps:
1. NADH + Dihydroxyacetone phosphate + Hydrogen Ion => NAD + Glycerol 3-phosphate; catalysed by Glycerol-3-phosphate dehydrogenase [NAD(+)], cytoplasmic (GPD1)
2. Gondoyl-CoA + Glycerol 3-phosphate => Coenzyme A + LPA(20:1(11Z)/0:0); catalysed by Glycerol-3-phosphate acyltransferase 1, mitochondrial (GPAM)
3. LPA(20:1(11Z)/0:0) + Arachidonyl-CoA => Coenzyme A + PA(20:1(11Z)/20:4(5Z,8Z,11Z,14Z)); catalysed by 1-acyl-sn-glycerol-3-phosphate acyltransferase alpha (AGPAT1)
4. Water + PA(20:1(11Z)/20:4(5Z,8Z,11Z,14Z)) => DG(20:1(11Z)/20:4(5Z,8Z,11Z,14Z)/0:0) + Phosphate; catalysed by Phosphatidate phosphatase LPIN1 (LPIN1)
5. DG(20:1(11Z)/20:4(5Z,8Z,11Z,14Z)/0:0) + alpha-Linolenoyl-CoA => Coenzyme A + TG(20:1(11Z)/20:4(5Z,8Z,11Z,14Z)/18:3(9Z,12Z,15Z)); catalysed by Diacylglycerol O-acyltransferase 1 (DGAT1)

Linked pathways:
Glycolysis via Dihydroxyacetone phosphate

Proteins:
Glycerol-3-phosphate acyltransferase 1, mitochondrial (GPAM, Q9HCL2); Glycerol-3-phosphate dehydrogenase [NAD(+)], cytoplasmic (GPD1, P21695); 1-acyl-sn-glycerol-3-phosphate acyltransferase alpha (AGPAT1, Q99943); Diacylglycerol O-acyltransferase 1 (DGAT1, O75907); Phosphatidate phosphatase LPIN1 (LPIN1, Q14693)

Metabolites:
Arachidonyl-CoA; Coenzyme A; DG(20:1(11Z)/20:4(5Z,8Z,11Z,14Z)/0:0); Dihydroxyacetone phosphate; Glycerol 3-phosphate; Gondoyl-CoA; Hydrogen Ion; LPA(20:1(11Z)/0:0); NAD; NADH; PA(20:1(11Z)/20:4(5Z,8Z,11Z,14Z)); Phosphate; TG(20:1(11Z)/20:4(5Z,8Z,11Z,14Z)/18:3(9Z,12Z,15Z)); Water; alpha-Linolenoyl-CoA

Summary:
A triglyceride (TG, triacylglycerol, TAG, or triacylglyceride) is an ester derived from glycerol and three fatty acids. Triglycerides are the main constituents of body fat in humans and other animals, as well as vegetable fat. They are also present in the blood to enable the bidirectional transference of adipose fat and blood glucose from the liver, and are a major component of human skin oils. (Wikipedia) De novo biosynthesis of triglycerides is also known as the phosphatidic acid pathway, and it is mainly associated with the liver and adipose tissue. All membrane-localized enzymes are coloured dark green in the image. First, dihydroxyacetone phosphate (or glycerone phosphate) from glycolysis is used by the cytosolic enzyme glycerol-3-phosphate dehydrogenase [NAD(+)] to synthesize sn-glycerol 3-phosphate. Second, the mitochondrial outer membrane enzyme glycerol-3-phosphate acyltransferase esterifies an acyl-group to the sn-1 position of sn-glycerol 3-phosphate to form 1-acyl-sn-glycerol 3-phosphate (lysophosphatidic acid or LPA). The next three steps are localized to the endoplasmic reticulum membrane. The enzyme 1-acyl-sn-glycerol-3-phosphate acyltransferase converts LPA into phosphatidic acid (1,2-diacyl-sn-glycerol 3-phosphate) by esterifying an acyl-group to the sn-2 position of the glycerol backbone. Next, magnesium-dependent phosphatidate phosphatase catalyzes the conversion of phosphatidic acid into diacylglycerol. Last, the enzyme diacylglycerol O-acyltransferase synthesizes triacylglycerol from diacylglycerol and a fatty acyl-CoA.

References:
PMID 18238778, PMID 21873652, PMID 16214399, PMID 8944226, PMID 24549054, PMID 7772607, PMID 14702039, PMID 17974005

Pathway: De Novo Triacylglycerol Biosynthesis TG(20:1(11Z)/20:4(5Z,8Z,11Z,14Z)/18:3(9Z,12Z,15Z)) (SMP0022844, PW023719)